One subsystem of NCI_ADR_RES_Zielinski_2017_core (PhysiCelldFBA/dfba_sbml_models), a genome-scale metabolic model of Homo sapiens: 11 reactions.
The model file names no subsystems; reactions are grouped by the subsystem or pathway that their identifiers have in BiGG, VMH, KEGG or MetaCyc, so a group may be only a fragment of its pathway.

1. CO2 endoplasmic reticular transport via diffusion
   CO2 [cytosol] ⇌ CO2 [endoplasmic reticulum]

2. COA transporter, endoplasmic reticulum
   Coenzyme A [cytosol] ⇌ Coenzyme A [endoplasmic reticulum]

3. FADH2 transporter, endoplasmic reticulum
   Flavin adenine dinucleotide reduced [cytosol] → Flavin adenine dinucleotide reduced [endoplasmic reticulum]

4. FAD transporter, endoplasmic reticulum
   Flavin adenine dinucleotide oxidized [endoplasmic reticulum] → Flavin adenine dinucleotide oxidized [cytosol]

5. FOR transporter, endoplasmic reticulum
   Formate [cytosol] ⇌ Formate [endoplasmic reticulum]

6. H2O endoplasmic reticulum transport
   H2O [cytosol] ⇌ H2O [endoplasmic reticulum]

7. H transporter, endoplasmic reticulum
   H+ [cytosol] ⇌ H+ [endoplasmic reticulum]

8. NADPH transporter, endoplasmic reticulum
   Nicotinamide adenine dinucleotide phosphate - reduced [cytosol] → Nicotinamide adenine dinucleotide phosphate - reduced [endoplasmic reticulum]

9. NADP transporter, endoplasmic reticulum
   Nicotinamide adenine dinucleotide phosphate [endoplasmic reticulum] → Nicotinamide adenine dinucleotide phosphate [cytosol]

10. O2  transport, endoplasmic reticulum
   O2 [cytosol] ⇌ O2 [endoplasmic reticulum]

11. Diphosphate transporter, endoplasmic reticulum
   Diphosphate [cytosol] ⇌ Diphosphate [endoplasmic reticulum]

Subsystem: Transport, Endoplasmic Reticular